One subsystem of KBase model GCF_000190595.1, a genome-scale metabolic model of Cellulophaga lytica DSM 7489: 19 reactions and 24 genes.
The model file names no subsystems; reactions are grouped by the subsystem or pathway that their identifiers have in BiGG, VMH, KEGG or MetaCyc, so a group may be only a fragment of its pathway.

1. ATP:L-aspartate 4-phosphotransferase, EC 2.7.2.4
   ATP + L-Aspartate <=> ADP + 4-Phospho-L-aspartate  (cytosol)
   Genes: thrA [CELLY_RS09875] and thrA [CELLY_RS12130] and CELLY_RS08780

2. L-Aspartate-4-semialdehyde:NADP+ oxidoreductase (phosphorylating), EC 1.2.1.11
   NADPH + H+ + 4-Phospho-L-aspartate => NADP + Phosphate + L-Aspartate4-semialdehyde  (cytosol)
   Genes: CELLY_RS05940

3. L-Homoserine:NAD+ oxidoreductase, EC 1.1.1.3
   NAD + L-Homoserine <=> NADH + H+ + L-Aspartate4-semialdehyde  (cytosol)
   Genes: thrA [CELLY_RS09875] and thrA [CELLY_RS12130]

4. L-Homoserine:NADP+ oxidoreductase, EC 1.1.1.3
   NADP + L-Homoserine <=> NADPH + H+ + L-Aspartate4-semialdehyde  (cytosol)
   Genes: thrA [CELLY_RS09875] and thrA [CELLY_RS12130]

5. ATP:(R)-glycerate 3-phosphotransferase, EC 2.7.1.31
   ATP + Glycerate <=> ADP + H+ + 3-Phosphoglycerate  (cytosol)
   Genes: CELLY_RS03535

6. 3-Phospho-D-glycerate:NAD+ 2-oxidoreductase, EC 1.1.1.95
   NAD + 3-Phosphoglycerate <=> NADH + H+ + 3-Phosphonooxypyruvate  (cytosol)
   Genes: serA [CELLY_RS01610] and CELLY_RS08810 and CELLY_RS15025

7. 3-Phosphoserine:2-oxoglutarate aminotransferase, EC 2.6.1.52
   2-Oxoglutarate + phosphoserine <=> L-Glutamate + 3-Phosphonooxypyruvate  (cytosol)
   Genes: serC [CELLY_RS15020]

8. ATP:L-homoserine O-phosphotransferase, EC 2.7.1.39
   ATP + L-Homoserine <=> ADP + H+ + O-Phospho-L-homoserine  (cytosol)
   Genes: CELLY_RS06730 and CELLY_RS12125

9. O-phospho-L-homoserine phosphate-lyase (adding water;L-threonine-forming), EC 4.2.3.1, 4.2.99.2
   H2O + O-Phospho-L-homoserine => Phosphate + L-Threonine  (cytosol)
   Genes: thrC [CELLY_RS01415]

10. L-threonine ammonia-lyase (2-oxobutanoate-forming), EC 4.3.1.19
   L-Threonine => NH3 + 2-Oxobutyrate  (cytosol)
   Genes: ilvA [CELLY_RS13830]

11. L-cystathionine cysteine-lyase (deaminating; 2-oxobutanoate-forming), EC 4.4.1.1
   H2O + Cystathionine <=> NH3 + L-Cysteine + 2-Oxobutyrate  (cytosol)
   Genes: CELLY_RS15780 and CELLY_RS05370

12. O-phospho-L-serine phosphohydrolase, EC 3.1.3.3
   H2O + phosphoserine => Phosphate + L-Serine  (cytosol)
   Genes: serA [CELLY_RS01610]

13. L-serine ammonia-lyase, EC 4.2.1.13, 4.3.1.17, 4.3.1.19
   L-Serine => NH3 + Pyruvate  (cytosol)
   Genes: CELLY_RS13485

14. 5,10-Methylenetetrahydrofolate:glycine hydroxymethyltransferase, EC 2.1.2.1
   H2O + Glycine + 5-10-Methylenetetrahydrofolate <=> L-Serine + Tetrahydrofolate  (cytosol)
   Genes: glyA [CELLY_RS13370]

15. L-serine hydro-lyase [adding 1-C-(indol-3-yl)glycerol 3-phosphate; L-tryptophan and glyceraldehyde-3-phosphate-forming], EC 4.2.1.20
   L-Serine + Indoleglycerol phosphate => H2O + L-Tryptophan + Glyceraldehyde3-phosphate  (cytosol)
   Genes: trpB [CELLY_RS02780] and trpA [CELLY_RS02785]

16. S-aminomethyldihydrolipoylprotein:(6S)-tetrahydrofolate aminomethyltransferase (ammonia-forming), EC 2.1.2.10
   Tetrahydrofolate + S-Aminomethyldihydrolipoylprotein => NH3 + 5-10-Methylenetetrahydrofolate + Dihydrolipolprotein  (cytosol)
   Genes: gcvH [CELLY_RS09430] and gcvT [CELLY_RS01425]

17. dihydrolipoylprotein:NAD+ oxidoreductase, EC 1.8.1.4
   NAD + Dihydrolipolprotein <=> NADH + H+ + Lipoylprotein  (cytosol)
   Genes: lpdA [CELLY_RS00950] or (gcvH [CELLY_RS09430] and gcvP [CELLY_RS10480]) or gcvH [CELLY_RS09430]

18. glycine:lipoylprotein oxidoreductase (decarboxylating and acceptor-aminomethylating), EC 1.4.4.2
   Glycine + H+ + Lipoylprotein => CO2 + S-Aminomethyldihydrolipoylprotein  (cytosol)
   Genes: gcvP [CELLY_RS10480]

19. Acetyl-CoA:glycine C-acetyltransferase, EC 2.3.1.29
   Acetyl-CoA + Glycine <=> CoA + L-2-Amino-acetoacetate  (cytosol)
   Genes: capB [CELLY_RS13695] and kbl [CELLY_RS06255]

Subsystem: Glycine, serine and threonine metabolism